akk_GCF_026072915.1 (Zhangjyfree/fast-mic-manuscript): UDP-N-acetylmuramoyl-pentapeptide biosynthesis I (meso-diaminopimelate containing)
Organism: an organism or community that the file does not name
6 reactions and 6 genes.

reaction | equation | compartment | EC | gene rule | PMID
Phosphoenolpyruvate:UDP-N-acetyl-D-glucosamine 1-carboxyvinyl-transferase | Phosphoenolpyruvate + UDP-N-acetylglucosamine → Phosphate + UDP-N-acetylglucosamine enolpyruvate | cytosol | 2.5.1.7 | NZ_AP025943_1_2293 | -
D-AlanineD-Alanine ligase (ADP-forming) | ATP + 2 D-Alanine → Phosphate + H+ + ADP + Ala-Ala | cytosol | 6.3.2.4 | NZ_AP025943_1_779 | -
UDP-N-acetylmuramoyl-L-alanyl-D-glutamyl-L-lysine:alanyl-D-alanine ligase (ADP-forming) | ATP + Ala-Ala + UDP-N-acetylmuramoyl-L-alanyl-D-glutamyl-L-lysine → Phosphate + H+ + ADP + UDP-N-acetylmuramoyl-L-alanyl-D-glutamyl-L-lysyl-D-alanyl-D-alanine | cytosol | 6.3.2.10 | NZ_AP025943_1_772 | -
UDP-N-acetylmuramoyl-L-alanyl-D-glutamyl-meso-2,6-diaminoheptanedioate:D-alanyl-D-alanine ligase(ADP-forming) | ATP + Ala-Ala + UDP-N-acetylmuramoyl-L-alanyl-D-gamma-glutamyl-meso-2-6-diaminopimelate → Phosphate + H+ + ADP + UDP-N-acetylmuramoyl-L-alanyl-D-glutamyl-6-carboxy-L-lysyl-D-alanyl- D-alanine | cytosol | 6.3.2.10 | NZ_AP025943_1_772 | -
UDP-N-acetylmuramoyl-L-alanyl-D-glutamate:(L)-meso-2,6-diaminoheptanedioate gamma-ligase (ADP-forming) | ATP + meso-2,6-Diaminopimelate + UDP-N-acetylmuramoyl-L-alanyl-D-glutamate → Phosphate + H+ + ADP + UDP-N-acetylmuramoyl-L-alanyl-D-gamma-glutamyl-meso-2-6-diaminopimelate | cytosol | 6.3.2.13 | NZ_AP025943_1_771 | -
UDP-N-acetylmuramate:L-alanine ligase (ADP-forming) | ATP + L-Alanine + UDP-MurNAc → Phosphate + H+ + ADP + UDP-N-acetylmuramoyl-L-alanine | cytosol | 6.3.2.8 | NZ_AP025943_1_778 or NZ_AP025943_1_805 | -

Genes: NZ_AP025943_1_2293, NZ_AP025943_1_779, NZ_AP025943_1_771, NZ_AP025943_1_778, NZ_AP025943_1_805, NZ_AP025943_1_772